A KEGG organism pathway
Organism: Bacillus amyloliquefaciens LFB112 (Prokaryotes > Bacteria > Bacilli > Bacillus)
Genes are placed on KEGG's reference pathway by orthology. The organism may not use every step.

## Genes
* ddl (U722_02470): D-alanine--D-alanine ligase [K01921; EC 6.3.2.4]
* U722_02515: alanine racemase [K01775; EC 5.1.1.1]
* U722_12285: alanine racemase [K01775; EC 5.1.1.1]
* U722_02475: UDP-N-acetylmuramoyl-tripeptide--D-alanyl-D-alanine ligase [K01929; EC 6.3.2.10]
* U722_07995: phospho-N-acetylmuramoyl-pentapeptide-transferase [K01000; EC 2.7.8.13]
* U722_08010: UDP-diphospho-muramoylpentapeptide beta-N-acetylglucosaminyltransferase [K02563; EC 2.4.1.227]
* U722_10590: peptidase M15 [K07260; EC 3.4.17.14]

Name of this pathway: Vancomycin resistance - Bacillus amyloliquefaciens LFB112
KEGG pathway bamf01502
Class: Human Diseases > Drug resistance: antimicrobial

Vancomycin (VCM) is a glycopeptide antibiotic agent that inhibits the synthesis of peptidolgycan in the production of bacterial cell walls. It is active in most Gram-positive bacteria and acts by binding to the D-Ala-D-Ala C-terminus of pentapeptide, thus blocking the addition of subunits to the peptidoglycan backbone. The resistance to VCM was first described among enterococci in the late 1980s in Europe. Subsequently, vancomycin-resistant enteococci (VRE) have been observed in many countries. The genes encoding resistance are carried on plasmids that can tranfer themselves from cell to cell and on tranponsons that can jump from plamids to the chromosome. Up to now, at least six resistance operon types are characterized, namely VanA, VanB, VanC, VanD, VanE and VanG. The VanA and VanB operons are detected on plasmids or in the chromosome, whereas the rest are found in the chromosome. In addition, Streptomyces, which is non-pathogenic, non-glycopeptide-producing actinomycete, also shows high-level resistance to VCM. In Streptomyces, novel genes (vanK and vanJ) are characterized with no counterparts found in the resistance clusters of pathogenic bacteria. The expression of vancomycin resistance pathway is induced by the VanS-VanR two component system, and D-Ala-D-Lac or D-Ala-D-Ser dipsipeptides are formed in place of D-Ala-D-Ala dipeptide. Thus, VCM cannot bind to pentadepsipeptide[D-Lac] or pentadepsipeptide[D-Ser]. The D-Ala-D-Lac variation shows high levels of resistance to VCM, especially in VanA type, wheras the D-Ala-D-Ser variation shows low levels of resistance. The modified pepidoglycan can interact with cross-linking enzymes (PBPs), thus cell wall is successfully formed.
